One subsystem of B_producta (DriesClose/Validation-PaRMMoSaHN), a genome-scale metabolic model of an organism or community that the file does not name: 8 reactions and 2 genes.

- H2O + Acetyl-CoA + Oxaloacetate → H+ + CoA + Citrate in the cytosol. acetyl-CoA:oxaloacetate C-acetyltransferase (thioester-hydrolysing) (EC 2.3.3.3, 2.3.3.16, 2.3.3.1, 4.1.3.7), encoded by OCPOBL_08480.
- Citrate ⇌ Isocitrate in the cytosol. citrate hydroxymutase (EC 4.2.1.3, 4.2.1.4), encoded by OCPOBL_16570.
- Isocitrate ⇌ H2O + cis-Aconitate in the cytosol. isocitrate hydro-lyase (cis-aconitate-forming) (EC 4.2.1.3, 4.2.1.4), encoded by OCPOBL_16570.
- Citrate ⇌ H2O + cis-Aconitate in the cytosol. citrate hydro-lyase (cis-aconitate-forming) (EC 4.2.1.3, 4.2.1.4), encoded by OCPOBL_16570.
- D-threo-Isocitric acid ⇌ H2O + cis-Aconitate in the cytosol. isocitrate hydro-lyase (cis-aconitate-forming) (EC 4.2.1.3, 4.2.1.4), encoded by OCPOBL_16570.
- D-erythro-Isocitric acid ⇌ H2O + cis-Aconitate in the cytosol. isocitrate hydro-lyase (cis-aconitate-forming) (EC 4.2.1.3, 4.2.1.4), encoded by OCPOBL_16570.
- Citrate ⇌ D-threo-Isocitric acid in the cytosol. citrate hydroxymutase (EC 4.2.1.3, 4.2.1.4), encoded by OCPOBL_16570.
- Citrate ⇌ D-erythro-Isocitric acid in the cytosol. citrate hydroxymutase (EC 4.2.1.3, 4.2.1.4), encoded by OCPOBL_16570.

Subsystem: glyoxylate cycle